One subsystem of 1950527.0 (lanl/friendlyNets), a genome-scale metabolic model of Bacteroidales bacterium UBA3834: 4 reactions and 7 genes.
The model file names no subsystems; reactions are grouped by the subsystem or pathway that their identifiers have in BiGG, VMH, KEGG or MetaCyc, so a group may be only a fragment of its pathway.

reaction | equation | compartment | EC | gene rule | PMID
Butanoyl-CoA:acetate CoA-transferase | Butyryl-CoA + Acetate <=> Butyrate + Acetyl-CoA | cytosol | 2.8.3.8 | MDA3821766.1 or MDA3821767.1 | -
rxn02527 | Butanal + NADH + H+ <=> n-Butanol + NAD | cytosol | 1.1.1.- | MDA3823007.1 | -
Acetoacetate:CoA ligase (AMP-forming) | ATP + CoA + Acetoacetate => PPi + AMP + H+ + Acetoacetyl-CoA | cytosol | 6.2.1.16 | MDA3822228.1 or MDA3822925.1 or MDA3821412.1 | -
butanoyl-CoA:phosphate butanoyltransferase | Phosphate + Butyryl-CoA <=> Butanoylphosphate + CoA | cytosol | 2.3.1.19 | MDA3821057.1 | -

Subsystem: Butanoate metabolism